Lactobacillus plantarum strain FlyG20.2.6 (Tjmoutinho/Lactobacillus), a genome-scale metabolic model of Lactiplantibacillus plantarum: subsystems with one or two reactions
The model file names no subsystems; reactions are grouped by the subsystem or pathway that their identifiers have in BiGG, VMH, KEGG or MetaCyc, so a group may be only a fragment of its pathway.

Biosynthesis of siderophore group nonribosomal peptides
- H2O + Isochorismate → Pyruvate + 2,3-Dihydroxy-2,3-dihydrobenzoate in the cytosol. Isochorismate pyruvate-hydrolase (EC 3.3.2.1), encoded by 1590_._609_._peg_._1948.

Limonene and pinene degradation
- H2O + NAD + trans-2-Methyl-5-isopropylhexa-2,5-dienal ⇌ NADH + 2 H+ + trans-2-Methyl-5-isopropylhexa-2,5-dienoic acid in the cytosol. trans-2-Methyl-5-isopropylhexa-2,5-dienal dehydrogenase (EC 1.2.1.-), encoded by 1590_._609_._peg_._2243.
- H2O + NAD + cis-2-Methyl-5-isopropylhexa-2,5-dienal ⇌ NADH + 2 H+ + cis-2-Methyl-5-isopropylhexa-2,5-dienoic acid in the cytosol. cis-2-Methyl-5-isopropylhexa-2,5-dienal dehydrogenase (EC 1.2.1.-), encoded by 1590_._609_._peg_._2243.

S-adenosyl-L-methionine cycle I
- S-Ribosylhomocysteine → Homocysteine + 4-5-dihydroxy-2-3-pentanedione in the cytosol. S-ribosylhomocysteine lyase (EC 4.4.1.21), encoded by 1590_._609_._peg_._1133.

superpathway of purines degradation in plants
- H2O + H+ + Guanosine ⇌ NH3 + Xanthosine in the cytosol. Guanosine aminohydrolase (EC 3.5.4.15), encoded by 1590_._609_._peg_._2228.

homospermidine biosynthesis
- Putrescine + Spermidine ⇌ 1,3-Propanediamine + Homospermidine in the cytosol. Spermidine:putrescine 4-aminobutyltransferase (propane-1,3-diamine-forming) (EC 2.5.1.44, 2.5.1.45), encoded by 1590_._609_._peg_._2289.

(aminomethyl)phosphonate degradation
- H2O + PPi → 2 Phosphate + H+ in the cytosol. diphosphate phosphohydrolase (EC 3.6.1.1), encoded by 1590_._609_._peg_._1782.

Tropane, piperidine and pyridine alkaloid biosynthesis
- 2 Putrescine ⇌ NH3 + Homospermidine in the cytosol. Putrescine:putrescine 4-aminobutyltransferase (ammonia-forming) (EC 2.5.1.44), encoded by 1590_._609_._peg_._2289.

Phosphonate and phosphinate metabolism
- CTP + Ciliatine ⇌ PPi + H+ + CMPciliatine in the cytosol. CTP:ethanolamine-phosphate cytidylyltransferase (EC 2.7.7.14), encoded by 1590_._609_._peg_._2994.
- Pyruvate + Ciliatine ⇌ L-Alanine + Phosphonoacetaldehyde in the cytosol. (2-Aminoethyl)phosphonate:pyruvate aminotransferase (EC 2.6.1.37), encoded by 1590_._609_._peg_._1070.

Ascorbate and aldarate metabolism
- D-Mucic acid → H2O + 5-Dehydro-4-deoxy-D-glucarate in the cytosol. galactarate hydro-lyase (5-dehydro-4-deoxy-D-glucarate-forming) (EC 4.2.1.42), encoded by 1590_._609_._peg_._2059 or 1590_._609_._peg_._2068 or 1590_._609_._peg_._2072.
- Phosphate + H+ + GDP-L-galactose ⇌ GDP + L-Galactose 1-phosphate in the cytosol. rxn07493 (EC 2.7.7.-, 2.7.7.69), encoded by 1590_._609_._peg_._1750.

2-deoxy-D-glucose 6-phosphate degradation
- NAD + 2-Deoxy-D-gluconate ⇌ NADH + H+ + 3-Dehydro-2-deoxy-D-gluconate in the cytosol. 2-deoxy-D-gluconate 3-dehydrogenase (EC 1.1.1.125), encoded by 1590_._609_._peg_._2571.

Inositol phosphate metabolism
- H2O + Inositol 1-phosphate → Phosphate + L-Inositol in the cytosol. 1D-myo-Inositol 1-phosphate phosphohydrolase (EC 3.1.3.25), encoded by 1590_._609_._peg_._1500.
- H2O + Inositol 4-phosphate → Phosphate + L-Inositol in the cytosol. 1D-myo-Inositol 4-phosphate phosphohydrolase (EC 3.1.3.25), encoded by 1590_._609_._peg_._1500.

pyruvate fermentation to opines
- H2O + NAD + beta-Alanopine ⇌ NADH + Pyruvate + H+ + beta-Alanine in the cytosol. N-(D-1-carboxyethyl)-beta-alanine:NAD+ oxidoreductase (beta-alanine-forming) (EC 1.5.1.26), encoded by 1590_._609_._peg_._1755.

L-proline biosynthesis II (from arginine)
- H2O + 2 H+ + Citrulline ⇌ CO2 + NH3 + Ornithine in the cytosol. L-Citrulline N5-carbamoyldihydrolase (EC 3.5.1.20), encoded by 1590_._609_._peg_._2244 or 1590_._609_._peg_._2460 or 1590_._609_._peg_._2607 or 1590_._609_._peg_._354.

poly(ribitol phosphate) wall teichoic acid biosynthesis I (B. subtilis)
- UDP-N-acetyl-D-mannosamine + Undecaprenyl diphospho N-acetyl-glucosamine ⇌ UDP + N-Acetyl-beta-D-mannosaminyl-1,4-N-acetyl-D- glucosaminyldiphosphoundecaprenol in the cytosol. UDP-N-acetyl-D-mannosamine:N-acetyl-beta-D-glucosaminyldiphosphoundecaprenol beta-1,4-N-acetylmannosaminyltransferase (EC 2.4.1.187), encoded by 1590_._609_._peg_._989.

fructan biosynthesis
- 2 Sucrose ⇌ D-Glucose + 1F-beta-D-Fructosylsucrose in the cytosol. sucrose:sucrose 1'-beta-D-fructosyltransferase (EC 2.4.1.99), encoded by 1590_._609_._peg_._2404 or 1590_._609_._peg_._2405 or 1590_._609_._peg_._990.

glycerol degradation I
- Glycerol [cytosol] ⇌ Glycerol [extracellular]. glycerol transport in/out via diffusion reversible, encoded by 1590_._609_._peg_._2085 or 1590_._609_._peg_._2513 or 1590_._609_._peg_._391 or 1590_._609_._peg_._447 or 1590_._609_._peg_._636.

citrate lyase activation
- ATP + Dephospho-CoA ⇌ Adenine + 2'-(5''-triphosphoribosyl)-3'-dephospho-CoA in the cytosol. ATP:3'-dephospho-CoA 5-triphosphoribosyltransferase (EC 2.4.2.52, 2.7.8.25), encoded by 1590_._609_._peg_._140.

Clavulanic acid biosynthesis
- L-Arginine + Glyceraldehyde3-phosphate ⇌ Phosphate + H+ + L-N2-(2-Carboxyethyl)arginine in the cytosol. rxn03762 (EC 2.5.1.66), encoded by 1590_._609_._peg_._128 or 1590_._609_._peg_._745 or 1590_._609_._peg_._746 or 1590_._609_._peg_._747.

Aminobenzoate degradation
- H2O + Benzamide → NH3 + Benzoate in the cytosol. Acylamide aminohydrolase (EC 3.5.1.4), encoded by 1590_._609_._peg_._687.

Synthesis and degradation of ketone bodies
- H2O + Acetyl-CoA + Acetoacetyl-CoA → CoA + H+ + HMG-CoA in the cytosol. acetyl-CoA:acetoacetyl-CoA C-acetyltransferase (thioester-hydrolysing, carboxymethyl-forming) (EC 2.3.3.10, 4.1.3.5), encoded by 1590_._609_._peg_._1579.

Arachidonic acid metabolism
- 2 GSH + 15(S)-HPETE ⇌ H2O + Oxidized glutathione + 15(S)-HETE in the cytosol. Glutathione: 15-HPETE oxidoreductase (EC 1.11.1.9), encoded by 1590_._609_._peg_._493.
- 2 GSH + 5(S)-HPETE ⇌ H2O + Oxidized glutathione + 5-HETE in the cytosol. Glutathione: 5-HPETE oxidoreductase (EC 1.11.1.9), encoded by 1590_._609_._peg_._493.

Ether lipid metabolism
- CMP + 2 H+ + Plasmenylethanolamine ⇌ CDPethanolamine + 1-Alkenyl-2-acylglycerol in the cytosol. rxn07261 (EC 2.7.8.1), encoded by 1590_._609_._peg_._820.
- CDPethanolamine + 1-Alkyl-2-acylglycerol ⇌ CMP + 2 H+ + 1-Alkyl-2-acylglycerophosphoethanolamine in the cytosol. CDPethanolamine:1-alkyl-2-acylglycerol ethanolaminephosphotransferase (EC 2.7.8.1), encoded by 1590_._609_._peg_._820.

Lipoic acid metabolism
- ATP + Lipoate ⇌ PPi + Lipoyl-AMP in the cytosol. ATP:lipoate adenylyltransferase (EC 2.7.7.63), encoded by 1590_._609_._peg_._2295 or 1590_._609_._peg_._2370.

succinoglycan biosynthesis
- UDP-galactose + Undecaprenylphosphate ⇌ UMP + alpha-D-Galactosyl-diphosphoundecaprenol in the cytosol. UDP galactose:undecaprenyl-phosphate galactose phosphotransferase (EC 2.7.8.6), encoded by 1590_._609_._peg_._1541 or 1590_._609_._peg_._2007 or 1590_._609_._peg_._2063.

Polycyclic aromatic hydrocarbon degradation
- H2O + NAD + 1-Hydroxy-2-naphthaldehyde ⇌ NADH + 2 H+ + 1-Hydroxy-2-naphthoate in the cytosol. rxn03921 (EC 1.2.1.-), encoded by 1590_._609_._peg_._2243.
- H2O + NAD + o-Formylbenzoic acid ⇌ NADH + 2 H+ + Phthalate in the cytosol. 2-formylbenzoate:NAD+ oxidoreductase (EC 1.2.1.78), encoded by 1590_._609_._peg_._2243.

Chloroalkane and chloroalkene degradation
- NAD + trans-3-Chloro-2-propene-1-ol ⇌ NADH + H+ + 3-Chloroallyl aldehyde in the cytosol. trans-3-Chloro-2-propene-1-ol:NAD+ oxidoreductase (EC 1.1.1.1), encoded by 1590_._609_._peg_._1943 or 1590_._609_._peg_._273 or 1590_._609_._peg_._3130 or 1590_._609_._peg_._593 or 1590_._609_._peg_._898.
- NAD + cis-3-Chloro-2-propene-1-ol ⇌ NADH + H+ + cis-3-Chloroallyl aldehyde in the cytosol. cis-3-Chloro-2-propene-1-ol:NAD+ oxidoreductase (EC 1.1.1.1), encoded by 1590_._609_._peg_._1943 or 1590_._609_._peg_._273 or 1590_._609_._peg_._3130 or 1590_._609_._peg_._593 or 1590_._609_._peg_._898.

Flavone and flavonol biosynthesis
- S-Adenosyl-L-methionine + Apigenin ⇌ S-Adenosyl-homocysteine + H+ + Acacetin in the cytosol. S-Adenosyl-L-methionine:5,7,4'-trihydroxyflavone 4'-O-methyltransferase (EC 2.1.1.75), encoded by 1590_._609_._peg_._1910 or 1590_._609_._peg_._2778.

Butanoate metabolism
- ACTN ⇌ (S)-Acetoin in the cytosol. (R)-Acetoin racemase (EC 5.1.2.4), encoded by 1590_._609_._peg_._2906.

rubber biosynthesis
- Isopentenyldiphosphate + Farnesyldiphosphate → PPi + H+ + trans,trans,cis-Geranylgeranyl diphosphate in the cytosol. Farnesyl diphosphate:Isopentenyl diphosphate farnesyl cistransferase (EC 2.5.1.-), encoded by 1590_._609_._peg_._1594.

Nitrogen metabolism
- H2O + NADP + Nitrite ⇌ NADPH + H+ + Nitrate in the cytosol. nitrite:NADP+ oxidoreductase (EC 1.7.1.2, 1.7.1.3), encoded by 1590_._609_._peg_._2691.

sophoraflavanone G biosynthesis
- DMAPP + Leachianone G ⇌ PPi + H+ + Sophoraflavanone G in the cytosol. dimethylallyl-diphosphate:leachianone-G 2''-dimethylallyltransferase (EC 2.5.1.71), encoded by 1590_._609_._peg_._2948.

galactitol degradation
- NAD + Galactitol 1-phosphate ⇌ NADH + L-Tagatose 6-phosphate in the cytosol. galactitol-1-phosphate:NAD+ oxidoreductase (EC 1.1.1.251), encoded by 1590_._609_._peg_._2617.

glycerol degradation V
- Phosphoenolpyruvate + Glycerone ⇌ Pyruvate + Glycerone-phosphate in the cytosol. Phosphoenolpyruvate:glycerone phosphotransferase (EC 2.7.1.121), encoded by 1590_._609_._peg_._446 or 1590_._609_._peg_._446 or 1590_._609_._peg_._445 or (1590_._609_._peg_._443 or 1590_._609_._peg_._444).

Fatty Acid Degradation
- NAD + 1-Alcohol ⇌ NADH + H+ + RCHO in the cytosol. primary_alcohol:NAD+ oxidoreductase (EC 1.1.1.1, 1.1.1.71), encoded by 1590_._609_._peg_._1943 or 1590_._609_._peg_._273 or 1590_._609_._peg_._3130 or 1590_._609_._peg_._593 or 1590_._609_._peg_._898.
- 2 Acetyl-CoA → CoA + Acetoacetyl-CoA in the cytosol. Acetyl-CoA:acetyl-CoA C-acetyltransferase (EC 2.3.1.9), no gene assigned.

heterolactic fermentation
- NAD + 6-Phospho-D-gluconate ⇌ NADH + CO2 + D-Ribulose5-phosphate in the cytosol. rxn11040 (EC 1.1.1.343, 1.1.1.44), encoded by 1590_._609_._peg_._1988 or 1590_._609_._peg_._2985.

ATP biosynthesis
- ADP [cytosol] + Phosphate [cytosol] + 4 H+ [extracellular] ⇌ H2O [cytosol] + ATP [cytosol] + 3 H+ [cytosol]. F(1)-ATPase (EC 3.6.3.14, 7.1.2.2), encoded by 1590_._609_._peg_._129 and 1590_._609_._peg_._130 and 1590_._609_._peg_._131 and 1590_._609_._peg_._132.

D-Alanine metabolism
- L-Alanine ⇌ D-Alanine in the cytosol. alanine racemase (EC 5.1.1.1), encoded by 1590_._609_._peg_._760 or 1590_._609_._peg_._3000.
- ATP + 2 D-Alanine → ADP + Phosphate + H+ + Ala-Ala in the cytosol. D-AlanineD-Alanine ligase (ADP-forming) (EC 6.3.2.4), no gene assigned.

Citrate cycle (TCA cycle)
- L-Malate ⇌ H2O + Fumarate in the cytosol. (S)-malate hydro-lyase (fumarate-forming) (EC 4.2.1.2), encoded by 1590_._609_._peg_._1438.

Lipopolysaccharide biosynthesis
- CTP + KDO → PPi + H+ + CMP-KDO in the cytosol. CTP:3-deoxy-D-manno-octulosonate cytidylyltransferase (EC 2.7.7.38), encoded by 1590_._609_._peg_._1595.

superpathway of methylglyoxal degradation
- D-Lactate + Ubiquinone-8 → Pyruvate + Ubiquinol-8 in the cytosol. D-lactate dehydrogenase (EC 1.1.-.-, 1.1.2.4, 1.1.5.-), encoded by 1590_._609_._peg_._1224 or 1590_._609_._peg_._1588.

aerobic respiration I (cytochrome c)
- NADH + H+ + Ubiquinone-8 → NAD + Ubiquinol-8 in the cytosol. dihydronicotinamide adenine dinucleotide-coenzyme Q reductase (EC 1.6.5.2, 1.6.5.3, 1.6.5.9), encoded by 1590_._609_._peg_._575.

dibenzothiophene desulfurization
- H2O + 2'-Hydroxybiphenyl-2-sulfinate ⇌ Sulfite + 2-Biphenylol in the cytosol. 2'-hydroxybiphenyl-2-sulfinate sulfohydrolase (EC 3.13.1.3), encoded by 1590_._609_._peg_._450 or 1590_._609_._peg_._465 or 1590_._609_._peg_._468.

lactose degradation II
- H2O + 3-Ketolactose ⇌ beta-D-Glucose + 3-Keto-beta-D-galactose in the cytosol. 3-Ketolactose galactohydrolase (EC 3.2.1.23), encoded by 1590_._609_._peg_._2541.

Carotenoid biosynthesis
- Violaxanthin ⇌ Neoxanthin in the cytosol. violaxanthin-neoxanthin isomerase (epoxide-opening) (EC 5.3.99.9), encoded by 1590_._609_._peg_._1016 or 1590_._609_._peg_._2782.
- 9'-cis-Neoxanthin ⇌ 9-cis-Violaxanthin in the cytosol. violaxanthin-neoxanthin isomerase (epoxide-opening) (EC 5.3.99.9), encoded by 1590_._609_._peg_._1016 or 1590_._609_._peg_._2782.

Cyanoamino acid metabolism
- (Z)-Phenylacetaldehyde oxime ⇌ H2O + Benzyl cyanide in the cytosol. (Z)-phenylacetaldehyde-oxime hydro-lyase (EC 4.99.1.7), encoded by 1590_._609_._peg_._760.

ophiobolin F biosynthesis
- Isopentenyldiphosphate + Geranylgeranyl diphosphate → PPi + H+ + pendp in the cytosol. geranylgeranyl-diphosphate:isopentenyl-diphosphate transtransferase (EC 2.5.1.81), encoded by 1590_._609_._peg_._1392 or 1590_._609_._peg_._1393.

Fatty acid elongation
- H2O + Palmitoyl-CoA ⇌ CoA + H+ + Palmitate in the cytosol. Palmitoyl-CoA hydrolase (EC 3.1.2.2, 3.1.2.22), encoded by 1590_._609_._peg_._2883.

Metabolism of xenobiotics by cytochrome P450
- NADH + H+ + Chloral hydrate ⇌ H2O + NAD + Trichloroethanol in the cytosol. Trichloroethanol:NAD+ oxidoreductase (EC 1.1.1.1), encoded by 1590_._609_._peg_._1943 or 1590_._609_._peg_._273 or 1590_._609_._peg_._3130 or 1590_._609_._peg_._593 or 1590_._609_._peg_._898.

Glycosphingolipid biosynthesis - ganglio series
- CMP-N-acetylneuraminate + GM3 ⇌ CMP + H+ + GD3 in the cytosol. CMP-N-acetylneuraminate:alpha-N-acetylneuraminyl-2,3-beta-D-galactoside alpha-2,8-N-acetylneuraminyltransferase (EC 2.4.99.8), encoded by 1590_._609_._peg_._2926.
- H2O + GM1 ⇌ Galactose + GM2 in the cytosol. D-Galactosyl-N-acetyl-D-galactosaminyl-(N-acetylneuraminyl)-D- galactosyl-D-glucosylceramide galactohydrolase (EC 3.2.1.23), encoded by 1590_._609_._peg_._2541.

Benzoate degradation
- H+ + 4-Carboxymuconolactone → CO2 + 3-oxoadipate-enol-lactone in the cytosol. 4-Carboxymuconolactone carboxy-lyase (EC 4.1.1.44), encoded by 1590_._609_._peg_._3111.
- H2O + NAD + CO2 + Quinol → NADH + O2 + 2 H+ + 4-Hydroxybenzoate in the cytosol. 4-hydroxybenzoate,NADH:oxygen oxidoreductase (1-hydroxylating, decarboxylating) (EC 1.14.13.64), no gene assigned.

L-methionine salvage from L-homocysteine
- Homocysteine + S-Methyl-L-methionine ⇌ 2 L-Methionine + H+ in the cytosol. S-methylmethionine homocysteine transmethylase (EC 2.1.1.10), encoded by 1590_._609_._peg_._910.

Zeatin biosynthesis
- ATP + DMAPP ⇌ PPi + H+ + Isopentenyl-ATP in the cytosol. 2-Isopentenyl-diphosphate:ATP delta2-isopentenyltransferase (EC 2.5.1.-, 2.5.1.112), encoded by 1590_._609_._peg_._2669.
- ADP + DMAPP ⇌ PPi + H+ + Isopentenyl-ADP in the cytosol. 2-Isopentenyl-diphosphate:ADP delta2-isopentenyltransferase (EC 2.5.1.-, 2.5.1.112), encoded by 1590_._609_._peg_._2669.

L-lysine biosynthesis V
- NADPH + H+ + N2-Acetyl-L-aminoadipyl-delta-phosphate → NADP + Phosphate + N2-Acetyl-L-aminoadipate semialdehyde in the cytosol. rxn04658 (EC 1.2.1.-), encoded by 1590_._609_._peg_._2243.

Sesquiterpenoid and triterpenoid biosynthesis
- Farnesyldiphosphate ⇌ PPi + H+ + alpha-Farnesene in the cytosol. (2E,6E)-farnesyl-diphosphate lyase [(3E,6E)-alpha-farnesene-forming] (EC 4.2.3.46), encoded by 1590_._609_._peg_._1608.

Drug metabolism - other enzymes
- PRPP + 5-FU ⇌ PPi + 5-Fluorouridine monophosphate in the cytosol. 5-fluorouridine monophosphate:diphosphate phospho-alpha-D-ribosyl-transferase (EC 2.4.2.10), encoded by 1590_._609_._peg_._2360 or 1590_._609_._peg_._2361.
- H2O + H+ + 5'-Deoxy-5-fluorocytidine ⇌ NH3 + Doxifluridine in the cytosol. 5'-deoxy-5-fluorocytidine aminohydrolase (EC 3.5.4.5), encoded by 1590_._609_._peg_._2929.

Styrene degradation
- H2O + Acrylamide → NH3 + Acrylate in the cytosol. AMID5 (EC 3.5.1.4), encoded by 1590_._609_._peg_._687.

C5-Branched dibasic acid metabolism
- CO2 + 2-Oxobutyrate ⇌ H+ + Methyloxaloacetate in the cytosol. methyloxaloacetate carboxy-lyase (2-oxobutanoate-forming) (EC 4.1.1.3), encoded by 1590_._609_._peg_._1875.

Tyrosine metabolism
- O2 + 2 p-hydroxyphenylpyruvate ⇌ 2 CO2 + 2 4-Hydroxyphenylacetate in the cytosol. 4-Hydroxyphenylpyruvate:oxygen oxidoreductase (decarboxylating) (EC 1.2.3.13), encoded by 1590_._609_._peg_._1204 or 1590_._609_._peg_._1206 or 1590_._609_._peg_._2285 or 1590_._609_._peg_._2645 or 1590_._609_._peg_._2647.
- NAD + 3,4-Dihydroxyphenylethyleneglycol ⇌ NADH + H+ + 3,4-Dihydroxymandelaldehyde in the cytosol. 3,4-Dihydroxyphenylethyleneglycol:NAD+ oxidoreductase (EC 1.1.1.1), encoded by 1590_._609_._peg_._1943 or 1590_._609_._peg_._273 or 1590_._609_._peg_._3130 or 1590_._609_._peg_._593 or 1590_._609_._peg_._898.

sedoheptulose bisphosphate bypass
- ATP + Sedoheptulose7-phosphate ⇌ ADP + H+ + Sedoheptulose 1,7-bisphosphate in the cytosol. ATP:Sedoheptulose 7-phosphate 1-phosphotransferase (EC 2.7.1.11), encoded by 1590_._609_._peg_._1727 or (1590_._609_._peg_._1348 or 1590_._609_._peg_._3268).

pentose phosphate pathway (oxidative branch) I
- NADP + D-glucose-6-phosphate ⇌ NADPH + H+ + 6-phospho-D-glucono-1-5-lactone in the cytosol. D-glucose-6-phosphate:NADP+ 1-oxidoreductase (EC 1.1.1.363, 1.1.1.49), encoded by 1590_._609_._peg_._2325.

superpathway of pentose and pentitol degradation
- D-Arabinonate ⇌ H2O + 2-Dehydro-3-deoxy-D-xylonate in the cytosol. D-Arabinonate hydro-lyase (EC 4.2.1.5), encoded by 1590_._609_._peg_._421.

enterobacterial common antigen biosynthesis
- UDP-N-acetylglucosamine + Undecaprenylphosphate → UMP + Undecaprenyl diphospho N-acetyl-glucosamine in the cytosol. UDP-N-acetyl-D-glucosamine:undecaprenyl-phosphate N-acetyl-D-glucosamine phosphotransferase (EC 2.7.8.33), no gene assigned.

L-leucine degradation I
- NAD + CoA + 4MOP → NADH + CO2 + Isovaleryl-CoA in the cytosol. 4-methyl-2-oxopentanoate:NAD+ oxidoreductase (CoA-mehtylpropanoylating) (EC 1.2.1.25), no gene assigned.

L-isoleucine degradation I
- NAD + CoA + 3MOP → NADH + CO2 + 2-Methylbutyryl-CoA in the cytosol. (S)-3-methyl-2-oxopentanoate:NAD+ 2-oxidoreductase (CoA-methylbutanoylating) (EC 1.2.1.-, 1.2.1.25), no gene assigned.

superpathway of ergosterol biosynthesis I
- NADP + 2 PPi + H+ + Supraene → NADPH + 2 Farnesyldiphosphate in the cytosol. Squalene synthase (EC 2.5.1.21), no gene assigned.